SRR9221959.asm1 (Gibbons-Lab/2021_microbiome_course_data): Murein Recycling
Organism: an organism or community that the file does not name
26 reactions and 24 genes.
The model file names no subsystems; reactions are grouped by the subsystem or pathway that their identifiers have in BiGG, VMH, KEGG or MetaCyc, so a group may be only a fragment of its pathway.

reaction | equation | compartment | EC | gene rule | PMID
ALAALAD: D-alanine-D-alanine dipeptidase | D-Alanyl-D-alanine + H2O -> 2 D-Alanine | cytosol | 3.4.13.22 | k79_103_23 or k79_90_89 | -
LALGP: L-alanyl-gamma-L-glutamate peptidase | L-alanine-L-glutamate + H2O -> L-Alanine + L-Glutamate | cytosol | 3.4.13.18 | k79_30_12 or k79_50_41 | -
MDDEP3pp: Murein D,D-endopeptidase (murein5px4p) (periplasm) | H2O + Two disacharide linked murein units, pentapeptide crosslinked tetrapeptide (A2pm->D-ala) (middle of chain) -> Two linked disacharide pentapeptide and tetrapeptide murein units (uncrosslinked, middle of chain) | periplasm | - | k79_123_11 or k79_90_100 | -
MDDEP4pp: Murein D,D-endopeptidase (murein4px4px4p) (periplasm) | H2O + Three disacharide linked murein units (tetrapeptide crosslinked tetrapeptide (A2pm->D-ala) & tetrapeptide corsslinked tetrapeptide (A2pm->D-ala)) (middle of chain) -> Three disacharide linked murein units (tetrapeptide crosslinked tetrapeptide (A2pm->D-ala), one uncrosslinked tetrapaptide) (middle of chain) | periplasm | - | k79_123_11 or k79_90_100 | -
MLTGY4pp: Murein lytic transglycosylase (murein4px4p4p) (periplasm) | Three disacharide linked murein units (tetrapeptide crosslinked tetrapeptide (A2pm->D-ala), one uncrosslinked tetrapaptide) (middle of chain) -> N-Acetyl-D-glucosamine(anhydrous)N-Acetylmuramyl-tetrapeptide + Two disacharide linked murein units, tetrapeptide corsslinked tetrapeptide (A2pm->D-ala) (middle of chain) | periplasm | - | - | -
AGM4PApp: N-Acetyl-D-glucosamine(anhydrous)N-Acetylmuramyl-tetrapeptide amidase (periplasm) | N-Acetyl-D-glucosamine(anhydrous)N-Acetylmuramyl-tetrapeptide + H2O -> L-alanine-D-glutamate-meso-2,6-diaminoheptanedioate-D-alanine + N-Acetyl-D-glucosamine(anhydrous)N-Acetylmuramic acid | periplasm | - | k79_33_21 or k79_4_24 or k79_89_9 | -
4PEPTabcpp: Tetrapeptide (LalaDgluMdapDala) transport via ABC system (periplasm) | L-alanine-D-glutamate-meso-2,6-diaminoheptanedioate-D-alanine [periplasm] + ATP [cytosol] + H2O [cytosol] -> L-alanine-D-glutamate-meso-2,6-diaminoheptanedioate-D-alanine [cytosol] + ADP [cytosol] + H+ [cytosol] + Phosphate [cytosol] | several | - | k79_69_2 or k79_96_10 or (k79_140_79 and k79_96_11 and k79_96_9) or (k79_69_2 and k79_85_35 and k79_96_10) or (k79_140_79 and k79_87_43 and k79_96_11 and k79_96_9) | -
4PCP: Tetrapeptide L,D-carboxypeptidase | L-alanine-D-glutamate-meso-2,6-diaminoheptanedioate-D-alanine + H2O -> L-alanine-D-glutamate-meso-2,6-diaminoheptanedioate + D-Alanine | cytosol | - | k79_19_65 or k79_28_51 | -
UM3PL: UDP-N-acetylmuramate:L-alanyl-gamma-D-glutamyl-meso-diaminopimelate ligase | L-alanine-D-glutamate-meso-2,6-diaminoheptanedioate + ATP + UDP-N-acetylmuramate -> ADP + H+ + Phosphate + UDP-N-acetylmuramoyl-L-alanyl-D-gamma-glutamyl-meso-2,6-diaminopimelate | cytosol | - | k79_145_76 | -
UM4PL: UDP-N-acetylmuramate:L-alanyl-gamma-D-glutamyl-meso-diaminopimelate-D-alanine ligase | L-alanine-D-glutamate-meso-2,6-diaminoheptanedioate-D-alanine + ATP + UDP-N-acetylmuramate -> ADP + H+ + Phosphate + UDP-N-acetylmuramoyl-L-alanyl-D-gamma-glutamyl-meso-2,6-diaminopimelate-D-alanine | cytosol | - | k79_145_76 | -
UM4PCP: UDP-N-acetylmuramoyl-L-alanyl-D-gamma-glutamyl-meso-2,6-diaminopimelate-D-alanine L,D-carboxypeptidase | H2O + UDP-N-acetylmuramoyl-L-alanyl-D-gamma-glutamyl-meso-2,6-diaminopimelate-D-alanine -> D-Alanine + UDP-N-acetylmuramoyl-L-alanyl-D-gamma-glutamyl-meso-2,6-diaminopimelate | cytosol | - | k79_19_65 or k79_28_51 | -
AGM4Pt2pp: GlcNAc-anhMurNAc tetrapeptide transport in via proton symport (periplasm) | N-Acetyl-D-glucosamine(anhydrous)N-Acetylmuramyl-tetrapeptide [periplasm] + H+ [periplasm] -> N-Acetyl-D-glucosamine(anhydrous)N-Acetylmuramyl-tetrapeptide [cytosol] + H+ [cytosol] | several | - | - | -
AGM4PCP: N-Acetyl-D-glucosamine(anhydrous)N-Acetylmuramyl-tetrapeptide L,D-carboxypeptidase | N-Acetyl-D-glucosamine(anhydrous)N-Acetylmuramyl-tetrapeptide + H2O -> D-Alanine + N-Acetyl-D-glucosamine(anhydrous)N-Acetylmuramyl-tripeptide | cytosol | - | k79_19_65 or k79_28_51 | -
AGM3PA: N-Acetyl-D-glucosamine(anhydrous)N-Acetylmuramyl-tripeptide amidase | N-Acetyl-D-glucosamine(anhydrous)N-Acetylmuramyl-tripeptide + H2O -> L-alanine-D-glutamate-meso-2,6-diaminoheptanedioate + N-Acetyl-D-glucosamine(anhydrous)N-Acetylmuramic acid | cytosol | - | - | -
AGMH: N-Acetyl-D-glucosamine(anhydrous)N-Acetylmuramyl beta -1,4-N-acetylglucosaminidase | N-Acetyl-D-glucosamine(anhydrous)N-Acetylmuramic acid + H2O -> N-Acetyl-D-glucosamine + 1,6-anhydrous-N-Acetylmuramate | cytosol | - | - | -
ACGAMK: N-acetylglucosamine kinase | N-Acetyl-D-glucosamine + ATP -> N-Acetyl-D-glucosamine 6-phosphate + ADP + H+ | cytosol | 2.7.1.59 | k79_140_73 or k79_86_30 or k79_89_1 | -
ANHMK: 1,6-anhydrous-N-Acetylmuramate kinase | 1,6-anhydrous-N-Acetylmuramate + ATP + H2O -> N-acetylmuramate 6-phosphate + ADP + H+ | cytosol | - | k79_86_35 | -
AGM4PH: N-Acetyl-D-glucosamine(anhydrous)N-Acetylmuramyl-tetrapeptide beta -1,4-N-acetylglucosaminidase | N-Acetyl-D-glucosamine(anhydrous)N-Acetylmuramyl-tetrapeptide + H2O -> N-Acetyl-D-glucosamine + 1,6-anhydrous-N-Acetylmuramyl-tetrapeptide | cytosol | - | - | -
AM4PCP: Anhydrous-N-Acetylmuramyl-tetrapeptide L,D-carboxypeptidase | 1,6-anhydrous-N-Acetylmuramyl-tetrapeptide + H2O -> D-Alanine + 1,6-anhydrous-N-Acetylmuramyl-tripeptide | cytosol | - | k79_19_65 or k79_28_51 | -
AM3PA: Anhydrous-N-Acetylmuramyl-tripeptide amidase | 1,6-anhydrous-N-Acetylmuramyl-tripeptide + H2O -> L-alanine-D-glutamate-meso-2,6-diaminoheptanedioate + 1,6-anhydrous-N-Acetylmuramate | cytosol | - | - | -
MDDEP1pp: Murein D,D-endopeptidase (murein4px4p) (periplasm) | H2O + Two disacharide linked murein units, tetrapeptide corsslinked tetrapeptide (A2pm->D-ala) (middle of chain) -> Two linked disacharide tetrapeptide murein units (uncrosslinked, middle of chain) | periplasm | - | k79_123_11 or k79_90_100 | -
MLTGY1pp: Murein lytic transglycosylase (murein4p4p) (periplasm) | Two linked disacharide tetrapeptide murein units (uncrosslinked, middle of chain) -> 2 N-Acetyl-D-glucosamine(anhydrous)N-Acetylmuramyl-tetrapeptide | periplasm | - | - | -
MLDEP2pp: Murein L,D-endopeptidase (murein5px3p) (periplasm) | H2O + Two disacharide linked murein units, pentapeptide corsslinked tripeptide (A2pm->A2pm) (middle of chain) -> Two linked disacharide pentapeptide and tripeptide murein units (uncrosslinked, middle of chain) | periplasm | - | k79_123_11 or k79_1_38 | -
MLTGY2pp: Murein lytic transglycosylase (murein4p3p) (periplasm) | Two linked disacharide tetrapeptide and tripeptide murein units (uncrosslinked, middle of chain) -> N-Acetyl-D-glucosamine(anhydrous)N-Acetylmuramyl-tripeptide + N-Acetyl-D-glucosamine(anhydrous)N-Acetylmuramyl-tetrapeptide | periplasm | - | - | -
AGM3PApp: N-Acetyl-D-glucosamine(anhydrous)N-Acetylmuramyl-tripeptide amidase (periplasm) | N-Acetyl-D-glucosamine(anhydrous)N-Acetylmuramyl-tripeptide + H2O -> L-alanine-D-glutamate-meso-2,6-diaminoheptanedioate + N-Acetyl-D-glucosamine(anhydrous)N-Acetylmuramic acid | periplasm | - | k79_33_21 or k79_4_24 or k79_89_9 | -
3PEPTabcpp: Tripeptide (LalaDgluMdap) transport via ABC system (periplasm) | L-alanine-D-glutamate-meso-2,6-diaminoheptanedioate [periplasm] + ATP [cytosol] + H2O [cytosol] -> L-alanine-D-glutamate-meso-2,6-diaminoheptanedioate [cytosol] + ADP [cytosol] + H+ [cytosol] + Phosphate [cytosol] | several | - | k79_69_2 or k79_96_10 or (k79_69_2 and k79_85_35 and k79_96_10) or (k79_140_79 and k79_87_43 and k79_96_11 and k79_96_9) | -